SRR9220051.asm1 (Gibbons-Lab/2021_microbiome_course_data): Alanine and Aspartate Metabolism
Organism: an organism or community that the file does not name
11 reactions and 21 genes.
The model file names no subsystems; reactions are grouped by the subsystem or pathway that their identifiers have in BiGG, VMH, KEGG or MetaCyc, so a group may be only a fragment of its pathway.

reaction | equation | compartment | EC | gene rule | PMID
ALAR: Alanine racemase | L-Alanine <-> D-Alanine | cytosol | 5.1.1.1 | k141_21_24 or k141_22_22 or k141_89_20 | -
DAAD: D-Amino acid dehydrogenase | D-Alanine + FAD + H2O -> FADH2 + Ammonium + Pyruvate | cytosol | 1.4.99.1 | k141_22_21 | -
ALATA_L: L-alanine transaminase | 2-Oxoglutarate + L-Alanine <-> L-Glutamate + Pyruvate | cytosol | 2.6.1.2 | k141_101_103 or k141_157_4 or k141_188_27 | -
ASPTA: Aspartate transaminase | 2-Oxoglutarate + L-Aspartate <-> L-Glutamate + Oxaloacetate | cytosol | 2.6.1.1 | k141_101_103 or k141_157_4 or k141_188_27 or k141_18_20 or k141_222_75 or k141_272_60 or k141_4_28 or k141_89_19 | -
ASNNpp: L-asparaginase | L-Asparagine + H2O -> L-Aspartate + Ammonium | periplasm | 3.5.1.1, 3.5.1.38, 3.5.5.4 | k141_105_76 or k141_21_33 | -
ASPR: Aspartate racemase | D-Aspartate <-> L-Aspartate | cytosol | 5.1.1.13 | k141_272_33 | -
ASNS1: Asparagine synthase (glutamine-hydrolysing) | L-Aspartate + ATP + L-Glutamine + H2O -> AMP + L-Asparagine + L-Glutamate + H+ + Diphosphate | cytosol | 6.3.5.4 | k141_134_9 or k141_250_28 | -
ASNN: L-asparaginase | L-Asparagine + H2O -> L-Aspartate + Ammonium | cytosol | 3.5.1.1, 3.5.1.38, 3.5.5.4 | k141_100_82 or k141_105_76 or k141_134_9 or k141_21_33 | -
ASNS2: Asparagine synthetase | L-Aspartate + ATP + Ammonium -> AMP + L-Asparagine + H+ + Diphosphate | cytosol | 6.3.1.1, 6.3.5.4 | k141_21_33 or k141_250_28 or k141_25_3 | -
ASPO1: L-aspartate oxidase | L-Aspartate + H2O + O2 -> Hydrogen peroxide + Ammonium + Oxaloacetate | cytosol | 1.4.3.16, 1.4.3.2 | k141_273_55 | -
ASPT: L-aspartase | L-Aspartate -> Fumarate + Ammonium | cytosol | 4.3.1.1 | k141_46_62 | -

Genes: k141_21_24, k141_22_22, k141_89_20, k141_101_103, k141_157_4, k141_188_27, k141_100_82, k141_105_76, k141_134_9, k141_21_33, k141_250_28, k141_25_3, k141_273_55, k141_272_33, k141_46_62, k141_18_20, k141_222_75, k141_272_60, k141_4_28, k141_89_19, k141_22_21